Tryptophan biosynthesis in an organism or community that the file does not name
Subsystem of Multi-compartment Zinderia-Clastoptera model (na423/symbiosis_Warburg), a genome-scale metabolic model of an organism or community that the file does not name. It holds 8 reactions and 7 genes.

1. ZIN_ANS, EC 4.1.3.27
   chorismate + L-Glutamine → Anthranilate + L-Glutamate + H+ + Pyruvate  (zinderia)
   Genes: ZICARI_020 and ZICARI_172

2. ZIN_ANPRT, EC 2.4.2.18
   Anthranilate + 5-Phospho-alpha-D-ribose 1-diphosphate → Diphosphate + N-(5-Phospho-D-ribosyl)anthranilate  (zinderia)
   Genes: ZICARI_021

3. ZIN_PRAIi, EC 5.3.1.24
   N-(5-Phospho-D-ribosyl)anthranilate → 1-(2-Carboxyphenylamino)-1-deoxy-D-ribulose 5-phosphate  (zinderia)
   Genes: ZICARI_089

4. ZIN_IGPS, EC 4.1.1.48
   1-(2-Carboxyphenylamino)-1-deoxy-D-ribulose 5-phosphate + H+ → C'-(3-Indolyl)-glycerol 3-phosphate + CO2 + H2O  (zinderia)
   Genes: ZICARI_022

5. ZIN_TRPS1, EC 4.2.1.20
   C'-(3-Indolyl)-glycerol 3-phosphate + L-Serine → Glyceraldehyde 3-phosphate + H2O + L-Tryptophan  (zinderia)
   Genes: ZICARI_087 and ZICARI_088

6. ZIN_TRPS3, EC 4.2.1.20
   C'-(3-Indolyl)-glycerol 3-phosphate → Glyceraldehyde 3-phosphate + Indole  (zinderia)
   Genes: ZICARI_087 and ZICARI_088

7. ZIN_TRPS2, EC 4.2.1.20
   Indole + L-Serine → H2O + L-Tryptophan  (zinderia)
   Genes: ZICARI_087 and ZICARI_088

8. ZIN_ANS2, EC 4.1.3.27
   chorismate + Ammonium → Anthranilate + H2O + H+ + Pyruvate  (zinderia)
   Genes: ZICARI_020 and ZICARI_172

Genes: ZICARI_020, ZICARI_172, ZICARI_021, ZICARI_089, ZICARI_022, ZICARI_087, ZICARI_088